A KEGG organism pathway
Organism: Cellulophaga lytica DSM 7489 (Prokaryotes > Bacteria > Bacteroidota > Cellulophaga)
Genes are placed on KEGG's reference pathway by orthology. The organism may not use every step.

[Reaction sequence 1]
Step 1: Dimethylallyl diphosphate + Isopentenyl diphosphate => Geranyl diphosphate. Dimethylallyl diphosphate + Isopentenyl diphosphate <=> Diphosphate + Geranyl diphosphate (R01658, EC 2.5.1.1). Catalysed by geranylgeranyl diphosphate synthase, type II: Celly_1682.
Step 2: Geranyl diphosphate + Isopentenyl diphosphate => trans,trans-Farnesyl diphosphate. Geranyl diphosphate + Isopentenyl diphosphate <=> Diphosphate + trans,trans-Farnesyl diphosphate (R02003, EC 2.5.1.10). Catalysed by geranylgeranyl diphosphate synthase, type II: Celly_1682.
Step 3: trans,trans-Farnesyl diphosphate + Isopentenyl diphosphate => Geranylgeranyl diphosphate. trans,trans-Farnesyl diphosphate + Isopentenyl diphosphate <=> Diphosphate + Geranylgeranyl diphosphate (R02061, EC 2.5.1.29). Catalysed by geranylgeranyl diphosphate synthase, type II: Celly_1682.

[Reaction sequence 2 (genes listed for only part of it)]
Step 1: Acetyl-CoA <=> Acetoacetyl-CoA. 2 Acetyl-CoA <=> CoA + Acetoacetyl-CoA (R00238, EC 2.3.1.9). Catalysed by acetyl-CoA C-acetyltransferase: Celly_2417.
Step 2: Acetoacetyl-CoA + Acetyl-CoA => (S)-3-Hydroxy-3-methylglutaryl-CoA. Reaction R01978. No gene is listed for this step.
Step 3: (S)-3-Hydroxy-3-methylglutaryl-CoA => (R)-Mevalonate. Reaction R02082. No gene is listed for this step.
Step 4: (R)-Mevalonate => (R)-5-Phosphomevalonate. ATP + (R)-Mevalonate <=> ADP + (R)-5-Phosphomevalonate (R02245, EC 2.7.1.36). Catalysed by mevalonate kinase: Celly_0838.
Step 5: (R)-5-Phosphomevalonate => (R)-5-Diphosphomevalonate. Reaction R03245. No gene is listed for this step.
Step 6: (R)-5-Diphosphomevalonate => Isopentenyl diphosphate. ATP + (R)-5-Diphosphomevalonate <=> ADP + Orthophosphate + Isopentenyl diphosphate + CO2 (R01121, EC 4.1.1.33). Catalysed by diphosphomevalonate decarboxylase: Celly_0839.
Step 7: Isopentenyl diphosphate <=> Dimethylallyl diphosphate (R01123, EC 5.3.3.2). Catalysed by isopentenyl-diphosphate Delta-isomerase: Celly_0513.

[Further reactions]
* (S)-3-Hydroxy-3-methylglutaryl-CoA <=> (R)-Mevalonate. (R)-Mevalonate + CoA + 2 NAD+ <=> (S)-3-Hydroxy-3-methylglutaryl-CoA + 2 NADH + 2 H+ (R02081, EC 1.1.1.88). Catalysed by hydroxymethylglutaryl-CoA reductase: Celly_0794.
* D-Glyceraldehyde 3-phosphate + Pyruvate <=> 1-Deoxy-D-xylulose 5-phosphate. Pyruvate + D-Glyceraldehyde 3-phosphate <=> 1-Deoxy-D-xylulose 5-phosphate + CO2 (R05636, EC 2.2.1.7). Catalysed by 1-deoxy-D-xylulose-5-phosphate synthase: Celly_1649.
* trans,trans-Farnesyl diphosphate => di-trans,poly-cis-Undecaprenyl diphosphate. trans,trans-Farnesyl diphosphate + 8 Isopentenyl diphosphate <=> di-trans,poly-cis-Undecaprenyl diphosphate + 8 Diphosphate (R06447, EC 2.5.1.31). Catalysed by undecaprenyl diphosphate synthase: Celly_1945.
* trans,trans-Farnesyl diphosphate => all-trans-Octaprenyl diphosphate. trans,trans-Farnesyl diphosphate + 5 Isopentenyl diphosphate <=> all-trans-Octaprenyl diphosphate + 5 Diphosphate (R09248, EC 2.5.1.90). Catalysed by octaprenyl-diphosphate synthase: Celly_1997.
* S-Farnesyl protein => Protein C-terminal S-farnesyl-L-cysteine. S-Farnesyl protein + H2O <=> Protein C-terminal S-farnesyl-L-cysteine + Peptide (R09845, EC 3.4.24.84). Catalysed by STE24 endopeptidase: Celly_0276.

The pathway described above: Terpenoid backbone biosynthesis - Cellulophaga lytica DSM 7489
KEGG pathway cly00900
Class: Metabolism > Metabolism of terpenoids and polyketides

[Modules complete in this genome]
* C10-C20 isoprenoid biosynthesis, bacteria (M00364)
